487.517 (emmamglass/Bacterial_Pathogens_GENRE_Database): Pyrimidine metabolism
Organism: Neisseria meningitidis
51 reactions and 64 genes.
The model file names no subsystems; reactions are grouped by the subsystem or pathway that their identifiers have in BiGG, VMH, KEGG or MetaCyc, so a group may be only a fragment of its pathway.
Gene identifiers with a prefix, such as nma:NMA1665, appear to be sequence matches in KEGG and can belong to other species.

- PPi => dCTP in the cytosol. Deoxycytidine Triphosphate:Dna Deoxynucleotidyltransferase (Dna-Directed) (EC 2.7.7.7), encoded by nma:NMA1665 or nmw:NMAA_1249 or nma:NMA1714 or mesp:C1M53_11155 or nmw:NMAA_1155 or cts:Ctha_0031 or cau:Caur_1621 or nmw:NMAA_0172 or nma:NMA0913 or nmw:NMAA_0316 or aci:ACIAD1137 or wvi:Weevi_0757 or nmd:NMBG2136_0319 or nmw:NMAA_0601 or tta:Theth_0585.
- H2O + H+ + dCTP <=> dUTP + NH3 in the cytosol. Dctp Deaminase (EC 3.5.4.13), encoded by nme:NMB0849.
- H2O + dUTP => PPi + 2 H+ + dUMP in the cytosol. Dutp Pyrophosphatase (EC 3.6.1.19, 3.6.1.23), encoded by nmw:NMAA_0716 or gct:GC56T3_0826 or nmw:NMAA_0487.
- dUMP + H2O => Deoxyuridine + Phosphate in the cytosol. 5'-Nucleotidase (Dump) (EC 3.1.3.5), encoded by pib:BBD41_29180 or bana:BARAN1_0251 or nma:NMA0425 or vpn:A21D_00711 or nma:NMA1693.
- ATP + H+ + dUMP <=> ADP + dUDP in the cytosol. ATP:dUMP phosphotransferase (EC 2.7.4.4, 2.7.4.9), encoded by nma:NMA0869.
- UDP + trdrd <=> dUDP + H2O + trdox in the cytosol. 2'-Deoxyuridine 5'-diphosphate:oxidized-thioredoxin (EC 1.17.4.1), encoded by nmz:NMBNZ0533_1278 or noc:Noc_2527 or nmx:NMA510612_1660.
- ATP + dUDP <=> ADP + dUTP in the cytosol. Dudp Phosphotransferase (EC 2.7.4.6), encoded by nme:NMB1307.
- trdox + NADPH + H+ <=> trdrd + NADP in the cytosol. Thioredoxin Reductase (Nadph) (EC 1.6.4.5, 1.8.1.9), encoded by sali:L593_11230 or nma:NMA1538 or hdl:HALDL1_09755 or git:C6V83_10585 or ipo:Ilyop_2474 or myv:G155_13275.
- CDP + trdrd <=> dCDP + H2O + trdox in the cytosol. 2'-Deoxycytidine diphosphate:oxidized-thioredoxin 2'-oxidoreductase (EC 1.17.4.1), encoded by nmz:NMBNZ0533_1278 or noc:Noc_2527 or nmx:NMA510612_1660.
- ATP + H+ + dCMP <=> ADP + dCDP in the cytosol. Cytidylate Kinase (EC 2.7.4.14, 2.7.4.25), encoded by nmp:NMBB_1431.
- ATP + dCDP <=> ADP + dCTP in the cytosol. Dcdp Phosphotransferase (EC 2.7.4.6), encoded by nme:NMB1307.
- 5-10-Methylenetetrahydrofolate + dUMP => dTMP + Dihydrofolate in the cytosol. 5,10-Methylenetetrahydrofolate:dUMP C-methyltransferase (EC 2.1.1.45), encoded by nma:NMA1963.
- dTMP + H2O => Thymidine + Phosphate in the cytosol. 5'-nucleotidase (dTMP) (EC 3.1.3.35, 3.1.3.5), encoded by pib:BBD41_29180 or bana:BARAN1_0251 or nma:NMA0425 or vpn:A21D_00711 or nma:NMA1693.
- ATP + H+ + dTMP <=> dTDP + ADP in the cytosol. Thymidylate Kinase (EC 2.7.4.12, 2.7.4.13, 2.7.4.9), encoded by nma:NMA0869.
- ATP + dTDP <=> ADP + TTP in the cytosol. Dtdp Phosphotransferase (EC 2.7.4.6), encoded by nme:NMB1307.
- PPi => TTP in the cytosol. Deoxythymidine Triphosphate:Dna Deoxynucleotidyltransferase (Dna-Directed) (EC 2.7.7.7), encoded by nma:NMA1665 or nmw:NMAA_1249 or nma:NMA1714 or mesp:C1M53_11155 or nmw:NMAA_1155 or cts:Ctha_0031 or cau:Caur_1621 or nmw:NMAA_0172 or nma:NMA0913 or nmw:NMAA_0316 or aci:ACIAD1137 or wvi:Weevi_0757 or nmd:NMBG2136_0319 or nmw:NMAA_0601 or tta:Theth_0585.
- dCMP + H2O => Deoxycytidine + Phosphate in the cytosol. 5'-Nucleotidase (Dcmp) (EC 3.1.3.-, 3.1.3.5), encoded by pib:BBD41_29180 or bana:BARAN1_0251 or nma:NMA0425 or vpn:A21D_00711 or nma:NMA1693.
- H2O + CMP => Cytidine + Phosphate in the cytosol. Cytidine-5'-Monophosphate Phosphohydrolase (EC 3.1.3.5, 3.1.3.91), encoded by pib:BBD41_29180 or bana:BARAN1_0251 or nma:NMA0425 or vpn:A21D_00711 or nma:NMA1693.
- Orotidylic acid + PPi + H+ <=> Orotate + PRPP in the cytosol. OPRT (EC 2.4.2.10), encoded by nme:NMB1874.
- Uracil + PRPP => PPi + H+ + UMP in the cytosol. UMP diphosphorylase (EC 2.4.2.9), encoded by nmd:NMBG2136_0725.
- UMP + H2O => Uridine + Phosphate in the cytosol. Rxnqt-4150 (EC 3.1.3.5), encoded by pib:BBD41_29180 or bana:BARAN1_0251 or nma:NMA0425 or vpn:A21D_00711 or nma:NMA1693.
- ATP + H+ + UMP <=> UDP + ADP in the cytosol. Ump Kinase (EC 2.7.4.14, 2.7.4.22, 2.7.4.4), encoded by nme:NMB2103 or nmp:NMBB_1431.
- S-Dihydroorotate + Chinone <=> Quinol + Orotate in the cytosol. (S)-dihydroorotate:quinone oxidoreductase (EC 1.3.5.2), encoded by nma:NMA0042.
- NAD + S-Dihydroorotate <=> NADH + H+ + Orotate in the cytosol. (S)-Dihydroorotate:Nad+ Oxidoreductase (EC 1.3.1.14, 1.3.3.2), encoded by metk:FVF72_05515.
- L-Glutamine + H2O + 2 ATP + H2CO3 => 2 ADP + Phosphate + L-Glutamate + 2 H+ + Carbamoylphosphate in the cytosol. CARBPSYN-RXN (EC 6.3.5.5), encoded by nmx:NMA510612_0672 or haxi:HAALTHF_04080n or nmw:NMAA_0293.
- Carbamoylphosphate + L-Aspartate => N-Carbamoyl-L-aspartate + Phosphate + H+ in the cytosol. ASPCARBTRANS-RXN (EC 2.1.3.2), encoded by smag:AN936_04810 or nme:NMB0106 or nma:NMA0167.
- H+ + N-Carbamoyl-L-aspartate <=> H2O + S-Dihydroorotate in the cytosol. Dihydroorotase (EC 3.5.2.3), encoded by nmw:NMAA_0519.
- Phosphate => UDP in the cytosol. Polyribonucleotide:Phosphate Uridylyltransferase (EC 2.7.7.8), encoded by caqa:MICH65_0286 or nma:NMA0969.
- Phosphate => CDP in the cytosol. Polyribonucleotide:Phosphate Cytidylyltransferase (EC 2.7.7.8), encoded by caqa:MICH65_0286 or nma:NMA0969.
- ATP + CMP + H+ <=> ADP + CDP in the cytosol. Cytidylate Kinase (EC 2.7.4.14, 2.7.4.25), encoded by nmp:NMBB_1431.
- ATP + CDP <=> ADP + CTP in the cytosol. ATP:CDP phosphotransferase (EC 2.7.4.6), encoded by nme:NMB1307.
- H2O + CTP + H+ <=> NH3 + UTP in the cytosol. CTP aminohydrolase (EC 3.5.4.13), encoded by nme:NMB0849.
- H2O + ATP + L-Glutamine + UTP => ADP + Phosphate + L-Glutamate + CTP + 2 H+ in the cytosol. CTP synthase (EC 6.3.4.2), encoded by nma:NMA1742.
- ATP + NH3 + UTP => ADP + Phosphate + CTP + 2 H+ in the cytosol. Utp:Ammonia Ligase (Adp-Forming) (EC 6.3.4.2), encoded by nma:NMA1742.
- ATP + UDP <=> ADP + UTP in the cytosol. ATP:UDP phosphotransferase (EC 2.7.4.6), encoded by nme:NMB1307.
- PPi => UTP in the cytosol. UTP:RNA uridylyltransferase (EC 2.7.7.48, 2.7.7.52, 2.7.7.6), encoded by nme:NMB1660 or nme:NMB0168 or nma:NMA0142 or nma:NMA0141 or coo:CCU_27490.
- PPi => CTP in the cytosol. Ctp:Rna Cytidylyltransferase (Dna-Directed) (EC 2.7.7.48, 2.7.7.6), encoded by nme:NMB1660 or nme:NMB0168 or nma:NMA0142 or nma:NMA0141 or coo:CCU_27490.
- UppppU + H2O => UTP + H+ + UMP in the cytosol. P1,P4-Bis(5'-Uridyl)-Tetraphosphate Uridylohydrolase (EC 3.6.1.17), encoded by ttn:TTX_1445.
- (2Z)-3-aminoprop-2-enoate => (2Z)-3-aminoprop-2-eneperoxoic acid in the cytosol. R09982, encoded by rpx:Rpdx1_4362.
- H+ + Orotidylic acid => CO2 + UMP in the cytosol. ODCase (EC 4.1.1.23), encoded by nme:NMB0824.
- Hydrouracil + NAD <=> Uracil + NADH + H+ in the cytosol. 5,6-Dihydrouracil:NAD+ oxidoreductase (EC 1.3.1.1), encoded by cpor:BED41_04860.
- Dihydrothymine + NAD <=> Thymine + NADH + H+ in the cytosol. 5,6-Dihydrothymine:NAD+ oxidoreductase (EC 1.3.1.1), encoded by cpor:BED41_04860.
- 5-Methylcytosine + H2O + H+ <=> Thymine + NH3 in the cytosol. 5-Methylcytosine aminohydrolase (EC 3.5.4.1), encoded by nma:NMA1129.
- 2'-Deoxy-5-hydroxymethylcytidine-5'-diphosphate + ATP <=> 2'-Deoxy-5-hydroxymethylcytidine-5'-triphosphate + ADP in the cytosol. Atp:2'-Deoxy-5-Hydroxymethylcytidine-5'-Diphosphate Phosphotransferase (EC 2.7.4.6), encoded by nme:NMB1307.
- 2',3'-Cyclic UMP + H2O <=> 3'-UMP + H+ in the cytosol. 2',3'-Cyclic UMP 3'-nucleotidohydrolase (EC 3.1.4.16), encoded by vpn:A21D_00711.
- H2O + 3'-UMP => Phosphate + Uridine in the cytosol. 3'-nucleotidase (3'-UMP) (EC 3.1.3.6), encoded by vpn:A21D_00711.
- 2',3'-Cyclic CMP + H2O <=> 3'-CMP + H+ in the cytosol. 2',3'-Cyclic CMP 3'-nucleotidohydrolase (EC 3.1.4.16), encoded by vpn:A21D_00711.
- H2O + 3'-CMP => Phosphate + Cytidine in the cytosol. 3'-nucleotidase (3'-cMP) (EC 3.1.3.6), encoded by vpn:A21D_00711.
- H2O + CMP <=> Cytosine + alpha-D-Ribose 5-phosphate in the cytosol. Cytidine-5'-Monophosphate Phosphoribohydrolase (EC 3.2.2.10), encoded by pdag:4362423_00878.
- Cytosine + H2O + H+ => NH3 + Uracil in the cytosol. Cytosine aminohydrolase (EC 3.5.4.1), encoded by nma:NMA1129.
- Hydracrylic acid + NADP <=> 3-Oxopropanoate + NADPH + H+ in the cytosol. 3-Hydroxypropionate:Nadp+ Oxidoreductase (EC 1.1.1.-, 1.1.1.298), encoded by nmx:NMA510612_1246.